Core_model_1_0_0_alpha (Subasree514/Flux_Simulations): genome-scale metabolic model of an organism or community that the file does not name
File extended_core_model.xml in the GitHub repository Subasree514/Flux_Simulations.

The model has 1149 reactions, 1130 metabolites and 0 genes. Metabolites by compartment: cytoplasm 375, plastid 333, mitochondrion 150, peroxisome 93, vacuole 64, extracellular 52, nucleus 23, endoplasmic reticulum 21, Golgi apparatus 9, mitochondrion innermembrane interacting with inter membrane space 4, mitochondrion innermembrane interacting with cristal space 4, mitochondrial intermembrane space 1, thylakoid 1.

Subsystems (reactions, genes):
- Reactions with no subsystem: 291, 0
- fattyacidbiosynthesis: 60, 0
- Fatty Acid Biosynthesis: 60, 0
- Antioxidant: 49, 0
- ROS: 46, 0
- Others: 33, 0
- TCA cycle II (plants): 27, 0
- Gluconeogenesis: 23, 0
- Glutathione metabolism: 22, 0
- glycolysis I (from glucose 6-phosphate): 20, 0
- tRNA charging: 20, 0
- tRNAchargingpathway: 19, 0
- Calvin-Benson-Bassham cycle: 18, 0
- glycolysis IV: 18, 0
- formaldehyde assimilation III (dihydroxyacetone cycle): 16, 0
- Phenylpropanoid Derivative Biosynthesis: 15, 0
- Exchange and demand reactions: 15, 0
- DNA damage: 15, 0
- Protein oxidation: 15, 0
- Rubisco shunt: 14, 0
- glyoxylate cycle: 14, 0
- folate transformations I: 13, 0
- biosynthesisofphenolics: 13, 0
- Aminoacid metabolism: 13, 0
- Lipid peroxidation: 13, 0
- RS interactome: 12, 0
- RCS: 12, 0
- L-histidine biosynthesis: 11, 0
- ascorbate glutathione cycle: 10, 0
- sucrose degradation III (sucrose invertase): 10, 0
- histidinebiosynthesis: 10, 0
- superpathway of glyoxylate cycle and fatty acid degradation: 10, 0
- aerobic respiration I (cytochrome c): 9, 0
- L-ascorbate biosynthesis I (plants, L-galactose pathway): 9, 0
- RSS: 9, 0
- L-valine degradation I: 8, 0
- purine nucleobases degradation II (anaerobic): 8, 0
- L-aspartate Degradation: 8, 0
- L-lysine biosynthesis VI: 8, 0
- guanosinenucleotidesless thanigreater thandenovoless than/igreater thanbiosynthesis: 8, 0
- L-isoleucine degradation I: 7, 0
- L-leucine degradation I: 7, 0
- L-leucine biosynthesis: 7, 0
- chorismatebiosynthesis: 7, 0
- Chorismate Biosynthesis: 7, 0
- L-arginine biosynthesis II (acetyl cycle): 7, 0
- adenosinenucleotidesless thanigreater thandenovoless than/igreater thanbiosynthesis: 7, 0
- maintenance: 7, 0
- guanosine ribonucleotides de novo biosynthesis: 7, 0
- Starch Degradation: 7, 0
- aerobic respiration III (alternative oxidase pathway): 7, 0
- chlorophyll cycle: 7, 0
- Sulfur metabolism: 7, 0
- pentose phosphate pathway (non-oxidative branch) I: 6, 0
- lysine degradation II: 6, 0
- pentosephosphatepathway(oxidativebranch): 6, 0
- pentose phosphate pathway (oxidative branch) I: 6, 0
- L-isoleucine biosynthesis I (from threonine): 6, 0
- glyoxylatecycle, TCAcyclevariationIII(eukaryotic), TCAcyclevariationIV: 6, 0
- tryptophanbiosynthesis: 6, 0
- L-tryptophan Biosynthesis: 6, 0
- L-arginine degradation VI (arginase 2 pathway): 6, 0
- L-citrulline Biosynthesis: 6, 0
- Phosphatidylglycerolbiosynthesis: 6, 0
- Phosphatidylglycerol Biosynthesis: 6, 0
- lysinebiosynthesisVI: 6, 0
- starch biosynthesis: 6, 0
- Sucrose Biosynthesis: 6, 0
- L-proline biosynthesis I (from L-glutamate): 6, 0
- C4 photosynthetic carbon assimilation cycle, NADP-ME type: 6, 0
- L-proline biosynthesis II (from arginine): 6, 0
- chlorophyllcycle: 6, 0
- ROS:Sugar: 6, 0
- N2 metabolism: 6, 0
- Plant sterol metabolism: 6, 0
- ascorbateglutathionecycle: 5, 0
- leucinebiosynthesis: 5, 0
- GDP-α-D-glucose biosynthesis: 5, 0
- L-tyrosine degradation I: 5, 0
- ethanol degradation IV: 5, 0
- ethanol degradation II: 5, 0
- L-valine Biosynthesis: 5, 0
- L-isoleucine biosynthesis IV: 5, 0
- L-arginine biosynthesis III (via N-acetyl-L-citrulline): 5, 0
- adenosine ribonucleotides de novo biosynthesis: 5, 0
- inosine-5'-phosphate biosynthesis II: 5, 0
- 5-aminoimidazole ribonucleotide biosynthesis II: 5, 0
- urea cycle: 5, 0
- UMP biosynthesis I: 5, 0
- nitrate reduction II (assimilatory): 5, 0
- methylerythritol phosphate pathway II: 5, 0
- ammonia assimilation cycle II: 5, 0
- L-proline biosynthesis III (from L-ornithine): 5, 0
- RNS: 5, 0
- pentosephosphatepathway(non-oxidativebranch), Rubiscoshunt, pentosephosphatepathway(partial), formaldehydeassimilationIII(dihydroxyacetonecycle), Calvin-Benson-Basshamcycle: 4, 0
- pentose phosphate pathway (partial): 4, 0
- aerobicrespiration--electrondonorII: 4, 0
- photosynthesis light reactions: 4, 0
- purine nucleobases degradation I (anaerobic): 4, 0
- Rubiscoshunt, glycolysisI, gluconeogenesis, glycolysisIV(plantcytosol): 4, 0
- colanic acid building blocks biosynthesis: 4, 0
- GDP-mannose biosynthesis: 4, 0
- phosphatidylethanolamine biosynthesis II: 4, 0
- phosphatidylcholine biosynthesis II: 4, 0
- valinedegradationI: 4, 0
- &beta: 4, 0
- -alaninebiosynthesisII: 4, 0
- β-alanine biosynthesis II: 4, 0
- cysteinebiosynthesisI: 4, 0
- L-cysteine biosynthesis I: 4, 0
- inosine-5'-phosphatebiosynthesisII, inosine-5'-phosphatebiosynthesisI: 4, 0
- inosine-5'-phosphate biosynthesis I: 4, 0
- 5-aminoimidazoleribonucleotidebiosynthesisII: 4, 0
- L-alanine degradation II (to D-lactate): 4, 0
- L-arginine degradation I (arginase pathway): 4, 0
- L-arginine biosynthesis I (via L-ornithine): 4, 0
- aspartatedegradationII, glutamatedegradationII, TCAcyclevariationIV: 4, 0
- L-glutamate degradation II: 4, 0
- L-homoserine biosynthesis: 4, 0
- uridine-5'-phosphatebiosynthesis: 4, 0
- CMP phosphorylation: 4, 0
- pyrimidine deoxyribonucleotides de novo biosynthesis I: 4, 0
- L-tyrosine biosynthesis II: 4, 0
- choline biosynthesis I: 4, 0
- glycolysisI, gluconeogenesis, glycolysisIV(plantcytosol), formaldehydeassimilationIII(dihydroxyacetonecycle), Calvin-Benson-Basshamcycle: 4, 0
- nitrate reduction VI (assimilatory): 4, 0
- folate polyglutamylation: 4, 0
- L-glutamate degradation XI: 4, 0
- glucose and glucose-1-phosphate degradation: 4, 0
- glycogen degradation I: 4, 0
- photorespiration: 4, 0
- L-serine Biosynthesis: 4, 0
- aspartatedegradationII, gluconeogenesis, superpathwayofglyoxylatecycle, glyoxylatecycle, TCAcyclevariationIII(eukaryotic), TCAcyclevariationIV: 4, 0
- NAD(P)/NADPH interconversion: 4, 0
- xanthophyllcycle, antheraxanthinandviolaxanthinbiosynthesis: 4, 0
- violaxanthin, antheraxanthin and zeaxanthin interconversion: 4, 0
- Transport: 4, 0
- photosynthesislightreactions: 3, 0
- Calvin-Benson-Basshamcycle: 3, 0
- assimilatory sulfate reduction II: 3, 0
- isoleucinedegradationI: 3, 0
- leucinedegradationI: 3, 0
- lysinedegradationII: 3, 0
- L-lysine degradation XI: 3, 0
- fattyacidbiosynthesisinitiationI: 3, 0
- fatty acid biosynthesis initiation (type II): 3, 0
- UDP-D-glucuronatebiosynthesis(fromless thanigreater thanmyoless than/igreater than-inositol): 3, 0
- UDP-α-D-glucuronate biosynthesis (from myo-inositol): 3, 0
- valinebiosynthesis: 3, 0
- isoleucinebiosynthesisI(fromthreonine), isoleucinebiosynthesisIV: 3, 0
- argininebiosynthesisIII, ornithinebiosynthesis, argininebiosynthesisII(acetylcycle): 3, 0
- L-ornithine biosynthesis I: 3, 0
- alaninedegradationII(toD-lactate), alaninebiosynthesisII: 3, 0
- L-alanine biosynthesis II: 3, 0
- L-phenylalanine biosynthesis II: 3, 0
- removalofsuperoxideradicals: 3, 0
- reactive oxygen species degradation: 3, 0
- L-tyrosine biosynthesis I: 3, 0
- pyrimidineribonucleotidesinterconversion: 3, 0
- L-methionine biosynthesis II: 3, 0
- L-methionine biosynthesis I: 3, 0
- pyrimidine deoxyribonucleotide phosphorylation: 3, 0
- diacylglycerol and triacylglycerol biosynthesis: 3, 0
- tetrahydrofolate biosynthesis I: 3, 0
- pyrimidine deoxyribonucleotides dephosphorylation: 3, 0
- tyrosinedegradationI: 3, 0
- nitratereductionII(assimilatory), glutaminebiosynthesis, ammoniaassimilationcycleII, nitratereductionVI(assimilatory): 3, 0
- L-glutamine Biosynthesis: 3, 0
- glutathione-peroxide redox reactions: 3, 0
- formylTHFbiosynthesisI, formylTHFbiosynthesisII, folatetransformations, glycinebiosynthesisI, purinedegradationII(anaerobic), folatepolyglutamylationI, photorespiration: 3, 0
- glycine biosynthesis I: 3, 0
- TCAcyclevariationIV: 3, 0
- phospholipases: 3, 0
- serinebiosynthesis: 3, 0
- L-proline degradation I: 3, 0
- cyanatedegradation: 3, 0
- cyanate degradation: 3, 0
- UTP and CTP de novo biosynthesis: 3, 0
- starchdegradation: 3, 0
- aerobicrespiration--electrondonorIII: 3, 0
- glutathione biosynthesis: 3, 0
- CDP-diacylglycerol biosynthesis II: 2, 0
- mannitol degradation II: 2, 0
- purinedegradationIII(anaerobic), purinedegradationII(anaerobic), formateoxidationtoCOless_thansubgreater_than2less_than/subgreater_than: 2, 0
- glycolysisIV(plantcytosol): 2, 0
- sulfatereductionII(assimilatory): 2, 0
- TCAcyclevariationIII(eukaryotic): 2, 0
- Lysophosphatidylcholinebiosynthesis: 2, 0
- coniferinmetabolism: 2, 0
- coniferin metabolism: 2, 0
- monogalactosyldiacylglycerolbiosynthesis: 2, 0
- galactolipid biosynthesis I: 2, 0
- sucrosedegradationIII: 2, 0
- glycolysisI, glycolysisIV(plantcytosol): 2, 0
- oxidativeethanoldegradationIII, oxidativeethanoldegradationI, acetateconversiontoacetyl-CoA: 2, 0
- acetate conversion to acetyl-CoA: 2, 0
- mevalonate pathway I: 2, 0
- L-methionine degradation I (to L-homocysteine): 2, 0
- adenosine deoxyribonucleotides de novo biosynthesis I: 2, 0
- purine nucleotides degradation I (plants): 2, 0
- ureacycle, citrulline-nitricoxidecycle, argininebiosynthesisIII, argininebiosynthesisIV, argininebiosynthesisI, argininebiosynthesisII(acetylcycle): 2, 0
- nitric oxide biosynthesis II: 2, 0
- lysinebiosynthesisVI, homoserinebiosynthesis: 2, 0
- phytol degradation: 2, 0
- isoleucinebiosynthesisI(fromthreonine), isoleucinebiosynthesisIV, isoleucinedegradationI, isoleucinedegradationII: 2, 0
- L-isoleucine degradation II: 2, 0
- leucinedegradationI, leucinebiosynthesis, leucinedegradationIII: 2, 0
- L-leucine degradation III: 2, 0
- valinedegradationI, valinedegradationII, valinebiosynthesis: 2, 0
- L-valine degradation II: 2, 0
- L-citrulline degradation: 2, 0
- pyrimidineribonucleotidesinterconversion, salvagepathwaysofpyrimidineribonucleotides: 2, 0
- cellulose biosynthesis: 2, 0
- L-tyrosine biosynthesis III: 2, 0
- homocysteine and cysteine interconversion: 2, 0
- L-cysteine degradation III: 2, 0
- guanosine deoxyribonucleotides de novo biosynthesis I: 2, 0
- glycolysisI, gluconeogenesis, formaldehydeassimilationIII(dihydroxyacetonecycle), Calvin-Benson-Basshamcycle: 2, 0
- superpathwayofglyoxylatecycle, TCAcyclevariationIII(eukaryotic), TCAcyclevariationIV: 2, 0
- cyclic electron flow: 2, 0
- glutamatedegradationIV, 4-aminobutyratedegradationI: 2, 0
- 4-aminobutanoate degradation I: 2, 0
- glycolysisI, gluconeogenesis, glycolysisIV(plantcytosol), formaldehydeassimilationIII(dihydroxyacetonecycle): 2, 0
- starchbiosynthesis, glycogenbiosynthesisI(fromADP-D-Glucose): 2, 0
- glycogen biosynthesis I (from ADP-D-Glucose): 2, 0
- sucrose degradation II (sucrose synthase): 2, 0
- D-galactose degradation I (Leloir pathway): 2, 0
- glycogendegradationI, trehalosedegradationII(trehalase), glycolysisIII, GDP-glucosebiosynthesis, trehalosedegradationV, glucoseandglucose-1-phosphatedegradation: 2, 0
- glycolysis III (from glucose): 2, 0
- trehalose degradation V: 2, 0
- trehalose degradation II (cytosolic): 2, 0
- ascorbateglutathionecycle, glutathioneredoxreactionsI, glutathioneredoxreactionsII: 2, 0
- CDP-diacylglycerol biosynthesis I: 2, 0
- D-mannose degradation I: 2, 0
- formylTHFbiosynthesisI, formylTHFbiosynthesisII, folatetransformations, methioninebiosynthesisI: 2, 0
- homoserinebiosynthesis: 2, 0
- L-threonine biosynthesis: 2, 0
- Oxidative phosphorylation: 2, 0
- methylerythritolphosphatepathway: 2, 0
- gluconeogenesis, C4photosyntheticcarbonassimilationcycle: 2, 0
- mannitol biosynthesis: 2, 0
- myo-inositol biosynthesis: 2, 0
- aerobicrespiration--electrondonorIII, aerobicrespiration--electrondonorII, NADHtocytochromeless_thanigreater_thanboless_than/igreater_thanoxidaseelectrontransfer, NADHtocytochromeless_thanigreater_thanbdless_than/igreater_thanoxidaseelectrontransfer, NAD/NADHphosphorylationanddephosphorylation: 2, 0
- NAD/NADHphosphorylationanddephosphorylation: 2, 0
- Rubiscoshunt, glycolysisI, glycolysisIV(plantcytosol): 2, 0
- GDP-mannosebiosynthesisI, glycolysisI, gluconeogenesis, starchbiosynthesis, sucrosedegradationIII, sorbitolbiosynthesisI, GDP-mannosebiosynthesisII: 2, 0
- D-sorbitol biosynthesis I: 2, 0
- sucrosebiosynthesis, glycogendegradationI, glycogendegradationII, starchbiosynthesis, starchdegradation, GDP-glucosebiosynthesis, sucrosedegradationIII, glucoseandglucose-1-phosphatedegradation: 2, 0
- glycogen degradation II: 2, 0
- Rubiscoshunt, Calvin-Benson-Basshamcycle: 2, 0
- Proton transporting ATPase: 2, 0
- prolinebiosynthesisI, prolinebiosynthesisIII, prolinebiosynthesisII(fromarginine), argininedegradationVI(arginase2pathway): 2, 0
- C4photosyntheticcarbonassimilationcycle: 2, 0
- superpathwayofglycolysis,pyruvatedehydrogenase,TCA,andglyoxylatebypass, pyruvatefermentationtoacetateII: 2, 0
- superpathway of glycolysis, pyruvate dehydrogenase, TCA, and glyoxylate bypass: 2, 0
- pyruvate fermentation to acetate II: 2, 0
- oxidativeethanoldegradationIII, oxidativeethanoldegradationI: 2, 0
- prolinebiosynthesisI, citrullinebiosynthesis, prolinebiosynthesisIII, prolinebiosynthesisII(fromarginine), argininedegradationI(arginasepathway), argininedegradationVI(arginase2pathway): 2, 0
- aerobicrespiration--electrondonorIII, aerobicrespiration--electrondonorII, superpathwayofglyoxylatecycle, TCAcyclevariationIII(eukaryotic), TCAcyclevariationIV: 2, 0
- sucrosebiosynthesis: 2, 0
- glycolysisI, glycolysisIV(plantcytosol), formaldehydeassimilationIII(dihydroxyacetonecycle), Calvin-Benson-Basshamcycle: 2, 0
- UDP-α-D-xylose biosynthesis: 2, 0
- Purine metabolism: 2, 0
- CDP-diacylglycerolbiosynthesisII: 1, 0
- gluconeogenesis: 1, 0
- formylTHFbiosynthesisI, formylTHFbiosynthesisII, folatetransformations: 1, 0
- Cholinebiosynthesis: 1, 0
- Choline Biosynthesis: 1, 0
- GDP-mannosebiosynthesisI, colanicacidbuildingblocksbiosynthesis, ascorbatebiosynthesisI(L-galactosepathway), GDP-mannosemetabolism, GDP-mannosebiosynthesisII: 1, 0
- PEbiosynthesis: 1, 0
- PCbiosynthesis: 1, 0
- GDP-glucosebiosynthesis: 1, 0
- Phosphatidylinositolbiosynthesis: 1, 0
- Phosphatidylinositol Biosynthesis: 1, 0
- vitaminEbiosynthesis, tyrosinedegradationI: 1, 0
- vitamin E biosynthesis (tocopherols): 1, 0
- polyhydroxybutyratebiosynthesis, mevalonatepathway: 1, 0
- polyhydroxybutanoate biosynthesis: 1, 0
- salvagepathwaysofpurinenucleosidesII(plant): 1, 0
- adenine and adenosine salvage II: 1, 0
- methioninedegradationI(tohomocysteine), less_thanigreater_thanSless_than/igreater_than-adenosyl-L-methioninecycle: 1, 0
- inosine-5'-phosphatebiosynthesisII: 1, 0
- glycinebiosynthesisIII: 1, 0
- glycine biosynthesis III: 1, 0
- pyruvatefermentationtoethanolII, oxidativeethanoldegradationI: 1, 0
- pyruvate fermentation to ethanol II: 1, 0
- purinedegradationI(aerobic), salvagepathwaysofpurinenucleosidesII(plant): 1, 0
- ureacycle, citrullinebiosynthesis, argininedegradationI(arginasepathway), argininedegradationVII(arginase3pathway), argininedegradationVI(arginase2pathway): 1, 0
- L-arginine degradation VII (arginase 3 pathway): 1, 0
- asparaginebiosynthesisII: 1, 0
- L-asparagine biosynthesis II: 1, 0
- asparaginedegradationI: 1, 0
- L-asparagine degradation I: 1, 0
- acetyl-CoAbiosynthesis(fromcitrate): 1, 0
- acetyl-CoA biosynthesis from citrate: 1, 0
- citrullinedegradation: 1, 0
- phenylalaninebiosynthesisII: 1, 0
- cellulosebiosynthesis: 1, 0
- phenylalaninebiosynthesisI, phenylalaninebiosynthesisII, tyrosinebiosynthesisI, tyrosinebiosynthesisII, tyrosinebiosynthesisIII: 1, 0
- L-phenylalanine biosynthesis I: 1, 0
- UTP and CTP dephosphorylation II: 1, 0
- methioninebiosynthesisII: 1, 0
- methioninebiosynthesisI, methioninebiosynthesisII, homocysteineandcysteineinterconversion: 1, 0
- Triacylglycerolbiosynthesis: 1, 0
- formylTHFbiosynthesisI, tetrahydrofolatebiosynthesisII, formylTHFbiosynthesisII, tetrahydrofolatebiosynthesisI: 1, 0
- tetrahydrofolate biosynthesis II: 1, 0
- D-serine degradation: 1, 0
- phosphatidylethanolaminebiosynthesisII: 1, 0
- phosphatidylethanolaminebiosynthesisII, cholinebiosynthesisI: 1, 0
- nitratereductionII(assimilatory), nitratereductionVI(assimilatory): 1, 0
- Fe(III)-reductionandFe(II)transport: 1, 0
- iron reduction and absorption: 1, 0
- formylTHFbiosynthesisI, formylTHFbiosynthesisII, folatetransformations, purinedegradationIII(anaerobic), purinedegradationII(anaerobic), folatepolyglutamylationI, formaldehydeoxidationV(tetrahydrofolatepathway): 1, 0
- formylTHFbiosynthesisI, folatetransformations: 1, 0
- sucrosedegradationIII, sucrosedegradationI: 1, 0
- 5-aminoimidazoleribonucleotidebiosynthesisII, tetrahydrofolatebiosynthesisI: 1, 0
- formylTHFbiosynthesisI, formylTHFbiosynthesisII, folatetransformations, photorespiration: 1, 0
- sucrosebiosynthesis, colanicacidbuildingblocksbiosynthesis, galactosedegradationII, UDP-galactosebiosynthesis(salvagepathwayfromgalactoseusingUDP-glucose), glycogenbiosynthesisII(fromUDP-D-Glucose), sucrosedegradationIII: 1, 0
- glycogen biosynthesis II (from UDP-D-Glucose): 1, 0
- tetrapyrrolebiosynthesisI, tRNAchargingpathway: 1, 0
- tetrapyrrole biosynthesis I (from glutamate): 1, 0
- alaninedegradationII(toD-lactate): 1, 0
- argininebiosynthesisII(acetylcycle): 1, 0
- glutamatebiosynthesisV, ammoniaassimilationcycleII: 1, 0
- L-glutamate biosynthesis V: 1, 0
- glutamatebiosynthesisIV, ammoniaassimilationcycleII: 1, 0
- L-glutamate biosynthesis IV: 1, 0
- glutathioneredoxreactionsI: 1, 0
- glutamatedegradationIV, glutamatedependentacidresistance: 1, 0
- prolinebiosynthesisI, citrullinebiosynthesis: 1, 0
- prolinebiosynthesis: 1, 0
- glycolateandglyoxylatedegradationI, photorespiration: 1, 0
- glycolate and glyoxylate degradation I: 1, 0
- CDP-diacylglycerolbiosynthesisI, CDP-diacylglycerolbiosynthesisII: 1, 0
- threoninebiosynthesisfromhomoserine, methioninebiosynthesisII: 1, 0
- leucinedegradationI, mevalonatedegradation: 1, 0
- mevalonate degradation: 1, 0
- uratebiosynthesis, guanosinenucleotidesless_thanigreater_thandenovoless_than/igreater_thanbiosynthesis, purinedegradationI(aerobic), salvagepathwaysofpurinenucleosidesII(plant): 1, 0
- inosine 5'-phosphate degradation: 1, 0
- glyoxylatecycle: 1, 0
- L-cysteinedegradationII: 1, 0
- L-cysteine degradation II: 1, 0
- Lysophosphatidylglycerolbiosynthesis: 1, 0
- malate-oxaloacetate shuttle II: 1, 0
- glycolateandglyoxylatedegradationII, glyoxylatecycle: 1, 0
- glycolate and glyoxylate degradation II: 1, 0
- GDP-mannosebiosynthesisI, colanicacidbuildingblocksbiosynthesis, D-mannosedegradation, ascorbatebiosynthesisI(L-galactosepathway), mannitoldegradationII, GDP-mannosemetabolism, GDP-mannosebiosynthesisII: 1, 0
- formylTHFbiosynthesisI, formylTHFbiosynthesisII, folatetransformations, purinedegradationIII(anaerobic), purinedegradationII(anaerobic), tetrahydrofolatebiosynthesisI, formaldehydeoxidationV(tetrahydrofolatepathway): 1, 0
- formylTHFbiosynthesisI, formylTHFbiosynthesisII, folatetransformations, purinedegradationII(anaerobic), formaldehydeoxidationV(tetrahydrofolatepathway): 1, 0
- less thanigreater thanmyoless than/igreater than-inositolbiosynthesis: 1, 0
- less_thanigreater_thanmyoless_than/igreater_than-inositolbiosynthesis, lipid-independentphytatebiosynthesis: 1, 0
- water-water cycle: 1, 0
- nitratereductionII(assimilatory): 1, 0
- citrullinedegradation, ureacycle, citrullinebiosynthesis, prolinebiosynthesisII(fromarginine), argininebiosynthesisIV, argininebiosynthesisI, argininebiosynthesisII(acetylcycle): 1, 0
- citrullinebiosynthesis, prolinebiosynthesisIII, prolinebiosynthesisII(fromarginine), argininebiosynthesisIV, argininedegradationI(arginasepathway), argininedegradationVI(arginase2pathway): 1, 0
- gluconeogenesis, superpathwayofglyoxylatecycle: 1, 0
- gluconeogenesis, C4photosyntheticcarbonassimilationcycle, TCAcyclevariationIV: 1, 0
- triacylglycerolbiosynthesis: 1, 0
- tyrosinebiosynthesisI: 1, 0
- phenylalaninebiosynthesisII, tyrosinebiosynthesisII, tyrosinebiosynthesisIII: 1, 0
- PRPPbiosynthesisI: 1, 0
- PRPP biosynthesis: 1, 0
- prolinedegradationII: 1, 0
- ATP biosynthesis: 1, 0
- protective electron sinks in the thylakoid membrane (PSII to PTOX): 1, 0
- pentosephosphatepathway(non-oxidativebranch), Rubiscoshunt, formaldehydeassimilationIII(dihydroxyacetonecycle), Calvin-Benson-Basshamcycle: 1, 0
- Porphyrin metabolism: 1, 0
- glycerol-3-phosphate shuttle: 1, 0
- chlorophyllcycle, chlorophyllless_thanigreater_thanaless_than/igreater_thanbiosynthesisI: 1, 0
- oxidativeethanoldegradationIII: 1, 0
- cellulose degradation II: 1, 0
- digalactosyldiacylglycerolbiosynthesis: 1, 0
- reactive oxygen species production: 1, 0
- sulfide oxidation III (to sulfite): 1, 0
- ureacycle: 1, 0
- CDP-diacylglycerolbiosynthesisI, triacylglycerolbiosynthesis: 1, 0
- homocysteineandcysteineinterconversion: 1, 0
- fructandegradation: 1, 0
- fructan degradation: 1, 0
- cholinebiosynthesisI: 1, 0
- cholinebiosynthesisI, phosphatidylcholinebiosynthesisII, phosphatidylcholinebiosynthesisIV: 1, 0
- phosphatidylcholine biosynthesis IV: 1, 0
- cholinebiosynthesisI, phosphatidylcholinebiosynthesisII: 1, 0
- tyrosinebiosynthesisII: 1, 0
- cholinebiosynthesisIII, phosphatidylcholinebiosynthesisI, phosphatidylcholinebiosynthesisII: 1, 0
- choline biosynthesis III: 1, 0
- phosphatidylcholine biosynthesis I: 1, 0
- glutamatedegradationIV: 1, 0
- xylanbiosynthesis: 1, 0
- xylan biosynthesis: 1, 0
- long-chain acyl-CoA synthetase pathway: 1, 0
- acrylate degradation I: 1, 0
- TCAcyclevariationIII(eukaryotic), TCAcyclevariationIV: 1, 0
- galactosedegradationII, sucrosedegradationIII: 1, 0
- sulfatereductionI(assimilatory), sulfatereductionIII(dissimilatory), sulfiteoxidationIII, sulfatereductionII(assimilatory), sulfateactivationforsulfonation: 1, 0
- sulfite oxidation III: 1, 0
- sulfate activation for sulfonation: 1, 0
- assimilatory sulfate reduction I: 1, 0
- sulfiteoxidationIV: 1, 0
- sulfite oxidation IV (sulfite oxidase): 1, 0
- methioninedegradationI(tohomocysteine), S-adenosylmethioninebiosynthesis, ethylenebiosynthesisfrommethionine, less_thanigreater_thanSless_than/igreater_than-adenosyl-L-methioninecycle, 2'-deoxymugineicacidphytosiderophorebiosynthesis: 1, 0
- ethene biosynthesis I (plants): 1, 0
- 2'-deoxymugineic acid phytosiderophore biosynthesis: 1, 0
- S-adenosyl-L-methionine biosynthesis: 1, 0
- thioredoxinpathway: 1, 0
- thioredoxin pathway: 1, 0
- isoleucinebiosynthesisI(fromthreonine), hypoglycinbiosynthesis: 1, 0
- hypoglycin biosynthesis: 1, 0
- glycinebiosynthesisIV: 1, 0
- glycine biosynthesis IV: 1, 0
- threoninebiosynthesisfromhomoserine: 1, 0
- formylTHFbiosynthesisI, formylTHFbiosynthesisII: 1, 0
- pentosephosphatepathway(non-oxidativebranch), Rubiscoshunt, formaldehydeassimilationIII(dihydroxyacetonecycle): 1, 0
- 4-hydroxyphenylpyruvatebiosynthesis, tyrosinedegradationI: 1, 0
- 3-(4-hydroxyphenyl)pyruvate biosynthesis: 1, 0
- tyrosinedegradationIII, tyrosinebiosynthesisI: 1, 0
- L-tyrosine degradation III: 1, 0
- UDP-D-xylosebiosynthesis: 1, 0
- UDP-D-xylosebiosynthesis, colanicacidbuildingblocksbiosynthesis, galactosedegradationII: 1, 0
- ureadegradationII: 1, 0
- urea degradation II: 1, 0
- Sufur metabolism: 1, 0
- N2 Metabolism: 1, 0

Biomass reaction AraCoreBiomass: 0.108684 pMET [cytoplasm] + 0.244231 pASP [cytoplasm] + 0.0787758 pHIS [cytoplasm] + 0.164931 pILE [cytoplasm] + 0.206566 pTHR [cytoplasm] + 0.364526 pSER [cytoplasm] + 0.359404 pLEU [cytoplasm] + 0.312042 pVAL [cytoplasm] + 0.206566 pGLY [cytoplasm] + 0.237379 pPHE [cytoplasm] + 0.29439 pGLU [cytoplasm] + 0.45611 pALA [cytoplasm] + 0.248709 pARG [cytoplasm] + 0.256442 pLYS [cytoplasm] + 0.244231 pASN [cytoplasm] + 0.29439 pGLN [cytoplasm] + 0.165404 pTYR [cytoplasm] + 0.88 CAII [vacuole] + 5.24035 CELLULOSE [cytoplasm] + 0.771152 Palmitate [cytoplasm] + 0.352527 GLYCEROL-3P [cytoplasm] + 1.8 KI [vacuole] + 0.58 MGII [vacuole] + 0.737378 STARCH [plastid] + 1.13494 XYLAN [cytoplasm] + 0.455158 L-ALPHA-ALANINE [cytoplasm] + 0.0936481 L-ASPARTATE [cytoplasm] + 0.263721 Citrate [cytoplasm] + 0.00569181 Fumarate [cytoplasm] + 0.0963597 4-AMINO-BUTYRATE [cytoplasm] + 0.348854 L-Glutamine [cytoplasm] + 0.317162 L-Glutamate [cytoplasm] + 0.429659 L-Malate [cytoplasm] + 0.140571 Sucrose [cytoplasm] + 0.066457 Succinate [cytoplasm] =>